Pathway: Folate biosynthesis - Pontibacillus sp. ALD_SL1
KEGG pathway pona00790
Organism: Pontibacillus sp. ALD_SL1 (Prokaryotes > Bacteria > Bacilli > Pontibacillus)
The steps and any description are KEGG's general ones. This genome's genes are matched to them by orthology.
Only part of this genome's gene assignments is listed here.
Class: Metabolism > Metabolism of cofactors and vitamins

PreQ1 biosynthesis, GTP => 7-Aminomethyl-7-deazaguanine (module M00988, complete in this genome)
1. GTP => Formamidopyrimidine nucleoside triphosphate. GTP + H2O <=> Formamidopyrimidine nucleoside triphosphate (R00428, EC 3.5.4.16). Catalysed by GTP cyclohydrolase IB: IMZ31_09155.
2. Formamidopyrimidine nucleoside triphosphate => 2,5-Diaminopyrimidine nucleoside triphosphate. Formamidopyrimidine nucleoside triphosphate + H2O <=> 2,5-Diaminopyrimidine nucleoside triphosphate + Formate (R05046, EC 3.5.4.16). Catalysed by GTP cyclohydrolase IB: IMZ31_09155.
3. 2,5-Diaminopyrimidine nucleoside triphosphate <=> 2,5-Diamino-6-(5'-triphosphoryl-3',4'-trihydroxy-2'-oxopentyl)-amino-4-oxopyrimidine (R05048, EC 3.5.4.16). Catalysed by GTP cyclohydrolase IB: IMZ31_09155.
4. 2,5-Diamino-6-(5'-triphosphoryl-3',4'-trihydroxy-2'-oxopentyl)-amino-4-oxopyrimidine => 7,8-Dihydroneopterin 3'-triphosphate. 7,8-Dihydroneopterin 3'-triphosphate + H2O <=> 2,5-Diamino-6-(5'-triphosphoryl-3',4'-trihydroxy-2'-oxopentyl)-amino-4-oxopyrimidine (R04639, EC 3.5.4.16). Catalysed by GTP cyclohydrolase IB: IMZ31_09155.
5. 7,8-Dihydroneopterin 3'-triphosphate => 6-Carboxy-5,6,7,8-tetrahydropterin. 7,8-Dihydroneopterin 3'-triphosphate + H2O <=> 6-Carboxy-5,6,7,8-tetrahydropterin + Acetaldehyde + Triphosphate (R09959, EC 4.1.2.50). Catalysed by 6-pyruvoyltetrahydropterin/6-carboxytetrahydropterin synthase: queD (IMZ31_02590).
6. 6-Carboxy-5,6,7,8-tetrahydropterin => 7-Carboxy-7-carbaguanine. 6-Carboxy-5,6,7,8-tetrahydropterin <=> 7-Carboxy-7-carbaguanine + Ammonia (R10002, EC 4.3.99.3). Catalysed by 7-carboxy-7-deazaguanine synthase: queE (IMZ31_02595).
7. 7-Carboxy-7-carbaguanine => 7-Cyano-7-carbaguanine. 2 ATP + Ammonia + 7-Carboxy-7-carbaguanine <=> 2 AMP + 2 Diphosphate + 7-Cyano-7-carbaguanine (R09978, EC 6.3.4.20). Catalysed by 7-cyano-7-deazaguanine synthase: queC (IMZ31_02585).
8. 7-Cyano-7-carbaguanine => 7-Aminomethyl-7-carbaguanine. 7-Aminomethyl-7-carbaguanine + 2 NADP+ <=> 7-Cyano-7-carbaguanine + 2 NADPH + 2 H+ (R07605, EC 1.7.1.13). Catalysed by 7-cyano-7-deazaguanine reductase: queF (IMZ31_00120).

Further reactions
- 7,8-Dihydroneopterin => 6-(Hydroxymethyl)-7,8-dihydropterin. 7,8-Dihydroneopterin <=> Glycolaldehyde + 6-(Hydroxymethyl)-7,8-dihydropterin (R03504, EC 4.1.2.25). Catalysed by 7,8-dihydroneopterin aldolase/epimerase/oxygenase: folB (IMZ31_00475).
- 6-(Hydroxymethyl)-7,8-dihydropterin => 6-Hydroxymethyl-7,8-dihydropterin diphosphate. ATP + 6-(Hydroxymethyl)-7,8-dihydropterin <=> AMP + 6-Hydroxymethyl-7,8-dihydropterin diphosphate (R03503, EC 2.7.6.3). Catalysed by 2-amino-4-hydroxy-6-hydroxymethyldihydropteridine diphosphokinase: folK (IMZ31_00480).
- 6-(Hydroxymethyl)-7,8-dihydropterin => Dihydropteroate. 6-(Hydroxymethyl)-7,8-dihydropterin + 4-Aminobenzoate <=> Dihydropteroate + H2O (R03066, EC 2.5.1.15). Catalysed by dihydropteroate synthase: folP (IMZ31_00470).
- 6-Hydroxymethyl-7,8-dihydropterin diphosphate => Dihydropteroate. 6-Hydroxymethyl-7,8-dihydropterin diphosphate + 4-Aminobenzoate <=> Diphosphate + Dihydropteroate (R03067, EC 2.5.1.15). Catalysed by dihydropteroate synthase: folP.
- 7,8-Dihydroneopterin 3'-triphosphate => 6-Pyruvoyltetrahydropterin. 7,8-Dihydroneopterin 3'-triphosphate <=> 6-Pyruvoyltetrahydropterin + Triphosphate (R04286, EC 4.2.3.12). Catalysed by 6-pyruvoyltetrahydropterin/6-carboxytetrahydropterin synthase: queD.
- 7,8-Dihydroneopterin => 7,8-Dihydroxanthopterin. 7,8-Dihydroneopterin + Oxygen <=> 7,8-Dihydroxanthopterin + Formate + Glycolaldehyde (R11037, EC 1.13.11.81). Catalysed by 7,8-dihydroneopterin aldolase/epimerase/oxygenase: folB.
- 7,8-Dihydroneopterin <=> 7,8-Dihydromonapterin (R11073, EC 5.1.99.8). Catalysed by 7,8-dihydroneopterin aldolase/epimerase/oxygenase: folB.

Modules complete in this genome
- PreQ1 biosynthesis, GTP => 7-Aminomethyl-7-deazaguanine (M00988)
